Nucleotide salvage pathway in Enterococcus faecium UAA1019
Subsystem of AGORA2 Enterococcus faecium UAA1019, a genome-scale metabolic model of Enterococcus faecium UAA1019, version 2.01. It holds 4 reactions and 5 genes.

reaction | equation | compartment | EC | gene rule | PMID
Adenine Phosphoribosyltransferase | Adenine + 5-Phospho-alpha-D-ribose 1-diphosphate → AMP + Diphosphate | cytosol | 2.4.2.7, 2.4.2.8 | U9Q_RS16310 or U9Q_RS07805 | -
Guanine Phosphoribosyltransferase | Guanine + 5-Phospho-alpha-D-ribose 1-diphosphate → GMP + Diphosphate | cytosol | 2.4.2.22, 2.4.2.7, 2.4.2.8 | U9Q_RS18145 | -
Hypoxanthine Phosphoribosyltransferase (Hypoxanthine) | Hypoxanthine + 5-Phospho-alpha-D-ribose 1-diphosphate → IMP + Diphosphate | cytosol | 2.4.2.8 | U9Q_RS18145 | -
uracil phosphoribosyltransferase | 5-Phospho-alpha-D-ribose 1-diphosphate + uracil → Diphosphate + UMP | cytosol | 2.4.2.9 | U9Q_RS08010 and (U9Q_RS12210 or U9Q_RS08010) | -

Genes: U9Q_RS16310, U9Q_RS07805, U9Q_RS18145, U9Q_RS08010, U9Q_RS12210